Pathway: Inositol phosphate metabolism - Mesorhizobium sp. PAMC28654
KEGG pathway mesi00562
Organism: Mesorhizobium sp. PAMC28654 (Prokaryotes > Bacteria > Alphaproteobacteria > Mesorhizobium)
The steps and any description are KEGG's general ones. This genome's genes are matched to them by orthology.
Only part of this genome's gene assignments is listed here.
Class: Metabolism > Carbohydrate metabolism

[Reactions]
1D-myo-Inositol 3-phosphate => myo-Inositol. 1D-myo-Inositol 3-phosphate + H2O <=> myo-Inositol + Orthophosphate (R01187, EC 3.1.3.25). Catalysed by myo-inositol-1(or 4)-monophosphatase: LGH82_08640.
Inositol 1-phosphate => myo-Inositol. Inositol 1-phosphate + H2O <=> myo-Inositol + Orthophosphate (R01185, EC 3.1.3.25). Catalysed by myo-inositol-1(or 4)-monophosphatase: LGH82_08640.
myo-Inositol <=> 2,4,6/3,5-Pentahydroxycyclohexanone. myo-Inositol + NAD+ <=> 2,4,6/3,5-Pentahydroxycyclohexanone + NADH + H+ (R01183, EC 1.1.1.18). Catalysed by myo-inositol 2-dehydrogenase / D-chiro-inositol 1-dehydrogenase: iolG (LGH82_17070).
2,4,6/3,5-Pentahydroxycyclohexanone <=> 3D-3,5/4-Trihydroxycyclohexane-1,2-dione. 2,4,6/3,5-Pentahydroxycyclohexanone <=> 3D-3,5/4-Trihydroxycyclohexane-1,2-dione + H2O (R02782, EC 4.2.1.44). Catalysed by inosose dehydratase: iolE (LGH82_17105).
2-Deoxy-5-keto-D-gluconic acid => 2-Deoxy-5-keto-D-gluconic acid 6-phosphate. 2-Deoxy-5-keto-D-gluconic acid + ATP <=> 2-Deoxy-5-keto-D-gluconic acid 6-phosphate + ADP (R05661, EC 2.7.1.92). Catalysed by 5-dehydro-2-deoxygluconokinase: iolC (LGH82_17095).
Glycerone phosphate => D-Glyceraldehyde 3-phosphate. D-Glyceraldehyde 3-phosphate <=> Glycerone phosphate (R01015, EC 5.3.1.1). Catalysed by triosephosphate isomerase (TIM): tpiA (LGH82_03035).
myo-Inositol 4-phosphate => myo-Inositol. myo-Inositol 4-phosphate + H2O <=> myo-Inositol + Orthophosphate (R01186, EC 3.1.3.25). Catalysed by myo-inositol-1(or 4)-monophosphatase: LGH82_08640.
1D-chiro-Inositol <=> 1-Keto-D-chiro-inositol. 1D-chiro-Inositol + NAD+ <=> 1-Keto-D-chiro-inositol + NADH + H+ (R09951, EC 1.1.1.369). Catalysed by myo-inositol 2-dehydrogenase / D-chiro-inositol 1-dehydrogenase: iolG.
